Vitamin B12 metabolism in Peptoniphilus indolicus ATCC 29427
Subsystem of AGORA 1.03 Peptoniphilus indolicus ATCC 29427, a genome-scale metabolic model of Peptoniphilus indolicus ATCC 29427. It holds 6 reactions and 1 gene.

reaction | equation | compartment | EC | gene rule | PMID
Cobinamide adenyltransferase | ATP + Cobinamide + H+ ⇌ Adenosyl cobinamide + triphosphate(5-) | cytosol | 2.5.1.17 | unknown gene | -
Adenosyl cobinamide kinase | Adenosyl cobinamide + ATP → Adenosyl cobinamide phosphate + ADP + H+ | cytosol | 2.7.1.156 | unknown gene | -
Adenosyl cobinamide phosphate guanyltransferase | Adenosyl cobinamide phosphate + GTP + H+ → Adenosine-GDP-cobinamide + Diphosphate | cytosol | 2.7.7.62 | unknown gene | -
Adenosylcobalamin 5-phosphate synthase | Adenosine-GDP-cobinamide + N1-(alpha-D-ribosyl)-5,6-dimethylbenzimidazole → Adenosylcobalamin + GMP + H+ | cytosol | 2.7.8.26 | unknown gene | -
alpha-ribazole 5-phosphate phosphatase | N1-(5-Phospho-alpha-D-ribosyl)-5,6-dimethylbenzimidazole + H2O → phosphate + N1-(alpha-D-ribosyl)-5,6-dimethylbenzimidazole | cytosol | 3.1.3.73 | unknown gene | -
threonine-phosphate decarboxylase | H+ + L-Threonine O-3-phosphate → D-1-Aminopropan-2-ol O-phosphate + CO2 | cytosol | - | g.28898.CDS.491 | -